# Metabolic pathways - Lotus japonicus (part 13 of 16)
KEGG pathway lja01100
Organism: Lotus japonicus (Eukaryotes > Plants > Eudicots > Pea family)
Derived from the reference map by orthology, which does not show that the pathway is active here.

Further reactions:
  NAD+ <=> Nicotinamide. NAD+ + Protein N6-acetyl-L-lysine + H2O <=> Nicotinamide + Protein lysine + O-Acetyl-ADP-ribose + H+ (R10634, EC 2.3.1.286). Catalysed by NAD-dependent protein deacetylase/lipoamidase sirtuin 4: 130713768, Lj1g3v1356820.1; NAD-dependent protein deacetylase sirtuin 6: 130724700, Lj6g3v0738970.1, Lj6g3v0738970.2, Lj6g3v0738970.3.
  dGDP <=> dGTP. dGTP + Pyruvate <=> dGDP + Phosphoenolpyruvate (R01858, EC 2.7.1.40). Catalysed by pyruvate kinase: 130710733, 130711978, 130717055, 130717091, 130718460, 130718548, 130730253, 130738219, 130738427, 130739145, Lj0g3v0268789.1, Lj1g3v4693090.1, Lj1g3v4693090.2, Lj2g3v0915120.1, Lj2g3v0915120.2, Lj2g3v1985200.1, Lj3g3v0931370.1, Lj3g3v0931370.2, Lj4g3v0668380.1, Lj4g3v0668400.1, Lj4g3v1152950.1, Lj5g3v1207980.1, Lj5g3v1737100.1, Lj5g3v1737100.2, Lj5g3v2063160.1.
  dGDP <=> dGMP. ATP + dGMP <=> ADP + dGDP (R02090, EC 2.7.4.8). Catalysed by guanylate kinase: Lj1g3v4274410.1, Lj1g3v4274410.2, Lj5g3v0890630.1, Lj5g3v0890630.2, Lj6g3v1887740.1.
  dCDP <=> dCMP. ATP + dCMP <=> ADP + dCDP (R01665, EC 2.7.4.14). Catalysed by UMP-CMP kinase: Lj3g3v0618170.1, Lj3g3v3751960.1, Lj3g3v3751960.2, Lj3g3v3751960.3.
  dCDP <=> dCMP. dCDP + H2O <=> dCMP + Orthophosphate (R01667, EC 3.6.1.12). Catalysed by dCTP diphosphatase: Lj0g3v0107379.1, Lj4g3v1683160.1.
  Links Enzyme N6-(lipoyl)lysine + 4-Methyl-2-oxopentanoate and [Dihydrolipoyllysine-residue (2-methylpropanoyl)transferase] S-(3-methylbutanoyl)dihydrolipoyllysine. 4-Methyl-2-oxopentanoate + Enzyme N6-(lipoyl)lysine <=> [Dihydrolipoyllysine-residue (2-methylpropanoyl)transferase] S-(3-methylbutanoyl)dihydrolipoyllysine + CO2 (R01702, EC 1.2.4.4). Catalysed by 2-oxoisovalerate dehydrogenase E1 component subunit alpha: Lj1g3v0912020.1, Lj1g3v1340510.1; 2-oxoisovalerate dehydrogenase E1 component subunit beta: 130749758, Lj3g3v1591670.1.
  (22S)-22-Hydroxycampest-4-en-3-one <=> Campest-4-en-3-one. Campest-4-en-3-one + Oxygen + [Reduced NADPH---hemoprotein reductase] <=> (22S)-22-Hydroxycampest-4-en-3-one + [Oxidized NADPH---hemoprotein reductase] + H2O (R07452, EC 1.14.14.178). Catalysed by steroid 22S-hydroxylase: 130740729, Lj0g3v0324529.1; steroid 22S-hydroxylase: Lj2g3v0043650.1.
  22alpha-Hydroxy-5alpha-campestan-3-one <=> 5alpha-Campestan-3-one. 5alpha-Campestan-3-one + Oxygen + [Reduced NADPH---hemoprotein reductase] <=> 22alpha-Hydroxy-5alpha-campestan-3-one + [Oxidized NADPH---hemoprotein reductase] + H2O (R07453, EC 1.14.14.178). Catalysed by steroid 22S-hydroxylase: 130740729, Lj0g3v0324529.1; steroid 22S-hydroxylase: Lj2g3v0043650.1.
  5alpha-Campestan-3-one <=> Campest-4-en-3-one. Campest-4-en-3-one + NADPH + H+ <=> 5alpha-Campestan-3-one + NADP+ (R07429, EC 1.3.1.22). Catalysed by steroid 5-alpha-reductase: 130729207, Lj0g3v0256849.1.
  6-Deoxoteasterone <=> 6-Deoxocathasterone. 6-Deoxocathasterone + Oxygen <=> 6-Deoxoteasterone + H2O (R07448, EC 1.14.-.-). Catalysed by 3-epi-6-deoxocathasterone 23-monooxygenase: Lj2g3v1728770.1, Lj2g3v1728770.2; 3-epi-6-deoxocathasterone 23-monooxygenase: 130746580, Lj3g3v2693130.1, Lj3g3v2693130.2.
  3-Dehydro-6-deoxoteasterone <=> 6-Deoxoteasterone. 6-Deoxoteasterone + [Reduced NADPH---hemoprotein reductase] + Oxygen <=> 3-Dehydro-6-deoxoteasterone + [Oxidized NADPH---hemoprotein reductase] + 2 H2O (R12965, EC 1.14.19.79). Catalysed by 3beta,22alpha-dihydroxysteroid 3-dehydrogenase: Lj2g3v2746640.1, Lj6g3v0524000.1.
  1,4-beta-D-Mannan <=> D-Mannose. 1,4-beta-D-Mannan + (n-1) H2O <=> n D-Mannose (R01332, EC 3.2.1.78). Catalysed by mannan endo-1,4-beta-mannosidase: Lj0g3v0076019.1, Lj0g3v0157719.1, Lj0g3v0164189.1, Lj0g3v0165529.1, Lj1g3v2126120.1, Lj1g3v2534830.1, Lj1g3v4793990.1, Lj2g3v1730220.1, Lj3g3v0460920.1, Lj3g3v2809350.1, Lj3g3v2809350.2.
  GDP-mannose <=> GDP-L-gulose (R07672, EC 5.1.3.18). Catalysed by GDP-D-mannose 3', 5'-epimerase: Lj0g3v0283729.1, Lj0g3v0283729.2, Lj0g3v0283729.3, Lj0g3v0283729.4, Lj0g3v0283729.5, Lj0g3v0283729.6, Lj1g3v4979970.1.
  GDP-L-gulose <=> GDP-L-galactose (R07673, EC 5.1.3.-). Catalysed by GDP-D-mannose 3', 5'-epimerase: Lj0g3v0283729.1, Lj0g3v0283729.2, Lj0g3v0283729.3, Lj0g3v0283729.4, Lj0g3v0283729.5, Lj0g3v0283729.6, Lj1g3v4979970.1.
  Ascorbate <=> Dehydroascorbate. Oxygen + 2 Ascorbate <=> 2 Dehydroascorbate + 2 H2O (R00068, EC 1.10.3.3). Catalysed by L-ascorbate oxidase: Lj2g3v2136010.1, Lj3g3v3261440.1, Lj4g3v0669660.1, Lj4g3v0669710.1, Lj6g3v0215810.1, Lj6g3v0227360.1, Lj6g3v1028660.1, Lj6g3v1028700.1.
  Ascorbate <=> Monodehydroascorbate. NAD+ + 2 Ascorbate <=> NADH + 2 Monodehydroascorbate + H+ (R00095, EC 1.6.5.4). Catalysed by monodehydroascorbate reductase (NADH): Lj0g3v0166979.1, Lj1g3v3642090.1, Lj4g3v2990090.1.
  Ascorbate <=> Dehydroascorbate. Ascorbate + Hydrogen peroxide <=> Dehydroascorbate + 2 H2O (R00644, EC 1.11.1.11). Catalysed by L-ascorbate peroxidase: Lj1g3v0839140.1, Lj1g3v0839140.2, Lj1g3v1901620.1, Lj3g3v3465510.1.
  Ascorbate <=> Dehydroascorbate. Dehydroascorbate + 2 Glutathione <=> Glutathione disulfide + Ascorbate (R01108, EC 1.8.5.1). Catalysed by glutathione dehydrogenase/transferase: Lj0g3v0326719.1, Lj0g3v0326719.2, Lj5g3v2288530.1.
  Ascorbate <=> Monodehydroascorbate. 2 Ascorbate + Hydrogen peroxide <=> 2 Monodehydroascorbate + 2 H2O (R09540, EC 1.11.1.11). Catalysed by L-ascorbate peroxidase: Lj1g3v0839140.1, Lj1g3v0839140.2, Lj1g3v1901620.1, Lj3g3v3465510.1.
  Formate <=> CO2. Formate + NAD+ <=> H+ + CO2 + NADH (R00519, EC 1.17.1.9). Catalysed by formate dehydrogenase: 130739231, Lj2g3v1014170.1, Lj2g3v1014180.1.
  Oxalate <=> Oxalyl-CoA. ATP + Oxalate + CoA <=> AMP + Diphosphate + Oxalyl-CoA (R01558, EC 6.2.1.8). Catalysed by oxalate---CoA ligase: 130738260, Lj0g3v0002229.1, Lj0g3v0002239.1.
  4-Guanidinobutanamide <=> 4-Guanidinobutanoate. 4-Guanidinobutanamide + H2O <=> 4-Guanidinobutanoate + Ammonia (R03180, EC 3.5.1.4). Catalysed by amidase: Lj0g3v0159229.1, Lj4g3v2603600.1, Lj5g3v1484550.1, Lj5g3v1484550.2, Lj6g3v2130130.1.
  Indole <=> L-Tryptophan. L-Serine + Indole <=> L-Tryptophan + H2O (R00674, EC 4.2.1.20). Catalysed by tryptophan synthase alpha chain: 130730574, Lj1g3v4450430.1; tryptophan synthase beta chain: Lj0g3v0362709.1, Lj6g3v0896480.1; tryptophan synthase beta chain: 130737606, Lj3g3v2780540.1.
  Pyridoxal phosphate <=> Pyridoxamine phosphate. Pyridoxamine phosphate + H2O + Oxygen <=> Pyridoxal phosphate + Ammonia + Hydrogen peroxide (R00277, EC 1.4.3.5). Catalysed by pyridoxamine 5'-phosphate oxidase: 130746295, Lj3g3v2477630.1.
  Pyridoxamine phosphate <=> Pyridoxamine. ATP + Pyridoxamine <=> ADP + Pyridoxamine phosphate (R02493, EC 2.7.1.35). Catalysed by pyridoxine kinase: 130733725, Lj2g3v2574430.1.
  Pyridoxamine phosphate <=> Pyridoxamine. Pyridoxamine + Orthophosphate <=> Pyridoxamine phosphate + H2O (R02494, EC 3.1.3.74). Catalysed by pyridoxal phosphate phosphatase PHOSPHO2: Lj0g3v0125959.1, Lj0g3v0193989.1, Lj0g3v0319789.1, Lj3g3v0301740.1, Lj3g3v0302750.1, Lj3g3v2693540.1, Lj3g3v2693540.2.
  O-Phospho-L-serine <=> L-Cysteine. O-Phospho-L-serine + Hydrogen sulfide <=> L-Cysteine + Orthophosphate (R07274, EC 2.5.1.47). Catalysed by cysteine synthase: 130711139, 130716977, 130716978, 130718236, 130723467, 130731244, 130741395, 130749241, Lj0g3v0160969.1, Lj1g3v0084900.1, Lj1g3v3906730.1, Lj1g3v4957650.1, Lj3g3v0948990.1, Lj3g3v0948990.2, Lj3g3v2096020.1, Lj4g3v0510180.1, Lj5g3v1425430.1, Lj5g3v1425430.2.
  N-Formyl-4-amino-5-aminomethyl-2-methylpyrimidine <=> 4-Amino-5-aminomethyl-2-methylpyrimidine. N-Formyl-4-amino-5-aminomethyl-2-methylpyrimidine + H2O <=> 4-Amino-5-aminomethyl-2-methylpyrimidine + Formate (R11313, EC 3.5.1.-). Catalysed by formylaminopyrimidine deformylase / aminopyrimidine aminohydrolase: 130711391, Lj4g3v2267610.1.
  4-Amino-5-aminomethyl-2-methylpyrimidine <=> 4-Amino-5-hydroxymethyl-2-methylpyrimidine. 4-Amino-5-aminomethyl-2-methylpyrimidine + H2O <=> 4-Amino-5-hydroxymethyl-2-methylpyrimidine + Ammonia (R09993, EC 3.5.99.-). Catalysed by formylaminopyrimidine deformylase / aminopyrimidine aminohydrolase: 130711391, Lj4g3v2267610.1; thiamine phosphate phosphatase / amino-HMP aminohydrolase: 130717020, Lj5g3v1359450.1.
  Androstenedione <=> 5alpha-Androstane-3,17-dione. 5alpha-Androstane-3,17-dione + NADP+ <=> Androstenedione + NADPH + H+ (R10242, EC 1.3.1.22). Catalysed by 3-oxo-5-alpha-steroid 4-dehydrogenase 3 / polyprenol reductase: 130747553, Lj3g3v3396900.1.
  Estrone <=> Estradiol-17beta. Estradiol-17beta + NAD+ <=> Estrone + NADH + H+ (R02352, EC 1.1.1.62). Catalysed by 17beta-estradiol 17-dehydrogenase / very-long-chain 3-oxoacyl-CoA reductase: Lj0g3v0295429.1, Lj4g3v2717040.1, Lj6g3v0585170.1.
  Estriol <=> 16alpha-Hydroxyestrone. Estriol + NAD+ <=> 16alpha-Hydroxyestrone + NADH + H+ (R04681, EC 1.1.1.62). Catalysed by 17beta-estradiol 17-dehydrogenase / very-long-chain 3-oxoacyl-CoA reductase: Lj0g3v0295429.1, Lj4g3v2717040.1, Lj6g3v0585170.1.
  Estriol <=> 16alpha-Hydroxyestrone. Estriol + NADP+ <=> 16alpha-Hydroxyestrone + NADPH + H+ (R04682, EC 1.1.1.62). Catalysed by 17beta-estradiol 17-dehydrogenase / very-long-chain 3-oxoacyl-CoA reductase: Lj0g3v0295429.1, Lj4g3v2717040.1, Lj6g3v0585170.1.
  Estrone <=> Estradiol-17beta. Estradiol-17beta + NADP+ <=> Estrone + NADPH + H+ (R02353, EC 1.1.1.62). Catalysed by 17beta-estradiol 17-dehydrogenase / very-long-chain 3-oxoacyl-CoA reductase: Lj0g3v0295429.1, Lj4g3v2717040.1, Lj6g3v0585170.1.
  Thymidine <=> dTMP. ATP + Thymidine <=> ADP + dTMP (R01567, EC 2.7.1.21). Catalysed by thymidine kinase: 130726652, Lj0g3v0001899.1, Lj0g3v0089819.1, Lj6g3v1752980.1.
  dTMP <=> dTDP. dTDP + H2O <=> dTMP + Orthophosphate (R02092, EC 3.6.1.5). Catalysed by apyrase: Lj0g3v0157119.1, Lj0g3v0157119.2, Lj2g3v1277850.1; apyrase: 130729839, Lj1g3v3945990.1, Lj1g3v3948060.1.
  dTDP <=> dTTP. dTTP + H2O <=> dTDP + Orthophosphate (R02095, EC 3.6.1.5). Catalysed by apyrase: Lj0g3v0157119.1, Lj0g3v0157119.2, Lj2g3v1277850.1; apyrase: 130729839, Lj1g3v3945990.1, Lj1g3v3948060.1.
  dTTP <=> dTMP. dTTP + H2O <=> dTMP + Diphosphate (R11323, EC 3.6.1.9). Catalysed by ectonucleotide pyrophosphatase/phosphodiesterase family member 1/3: Lj2g3v0912060.2, Lj4g3v3015220.1.
  Thymidine <=> dTMP. dTMP + H2O <=> Thymidine + Orthophosphate (R01569, EC 3.1.3.5, 3.1.3.89). Catalysed by 5'/3'-nucleotidase: Lj1g3v0084840.1, Lj1g3v3905660.1, Lj3g3v0323360.1; 5'-deoxynucleotidase: Lj2g3v1193030.1, Lj6g3v1048960.1.
  8-Amino-7-oxononanoate <=> 7,8-Diaminononanoate. Spermidine + 8-Amino-7-oxononanoate <=> N-(3-Aminopropyl)-4-aminobutanal + 7,8-Diaminononanoate (R13517, EC 2.6.1.127). Catalysed by bifunctional dethiobiotin synthetase / spermidine---8-amino-7-oxononanoate transaminase: 130710295, Lj4g3v2081410.1, Lj4g3v2081410.2, Lj4g3v2081410.3.
  7,8-Diaminononanoate <=> 8-Amino-7-(carboxyamino)nonanoate. 7,8-Diaminononanoate + CO2 <=> 8-Amino-7-(carboxyamino)nonanoate (R12933, EC 6.3.3.3). Catalysed by bifunctional dethiobiotin synthetase / spermidine---8-amino-7-oxononanoate transaminase: 130710295, Lj4g3v2081410.1, Lj4g3v2081410.2, Lj4g3v2081410.3.
  Biotin <=> Biotinyl-5'-AMP. ATP + Biotin <=> Diphosphate + Biotinyl-5'-AMP (R01074, EC 6.3.4.10, 6.3.4.11, 6.3.4.15, 6.3.4.9). Catalysed by biotin---protein ligase: 130735961.
  Biotinyl-5'-AMP <=> Holo-[carboxylase]. Biotinyl-5'-AMP + Apo-[carboxylase] <=> AMP + Holo-[carboxylase] (R05145, EC 6.3.4.10, 6.3.4.11, 6.3.4.15, 6.3.4.9). Catalysed by biotin---protein ligase: 130735961.
  Allantoate <=> (S)-Ureidoglycine. Allantoate + H2O <=> (S)-Ureidoglycine + Ammonia + CO2 (R02423, EC 3.5.3.9). Catalysed by allantoate deiminase: 130723693, Lj6g3v1392530.1, Lj6g3v1392530.2, Lj6g3v1413760.1.
  (S)-Ureidoglycine <=> (S)-Ureidoglycolate. (S)-Ureidoglycine + H2O <=> (S)-Ureidoglycolate + Ammonia (R05554, EC 3.5.3.26). Catalysed by (S)-ureidoglycine aminohydrolase: 130714623, Lj0g3v0272899.1, Lj0g3v0272899.2.
  (S)-Ureidoglycolate <=> Ammonia + Glyoxylate. (S)-Ureidoglycolate + H2O <=> Glyoxylate + 2 Ammonia + CO2 (R00469, EC 3.5.1.116). Catalysed by ureidoglycolate amidohydrolase: 130720205, Lj5g3v1174280.1, Lj5g3v1174280.2.
  Urea <=> HCO3-. Urea + 2 H2O <=> HCO3- + 2 Ammonia (R13420, EC 3.5.1.5). Catalysed by urease: 130722495, Lj0g3v0308359.1.
  HCO3- <=> CO2. HCO3- + H+ <=> CO2 + H2O (R10092, EC 4.2.1.1). Catalysed by carbonic anhydrase: Lj1g3v0410090.1, Lj1g3v0410100.1, Lj2g3v1002750.1, Lj2g3v1002750.2, Lj2g3v1403790.1, Lj6g3v2193530.1; carbonic anhydrase: Lj0g3v0129349.1, Lj1g3v4226880.1, Lj1g3v4226880.2, Lj3g3v3082370.1, Lj5g3v0670150.1, Lj5g3v0670540.1, Lj5g3v0780660.1.
  ADP-glucose <=> D-Glucose 1-phosphate. ADP-glucose + H2O <=> AMP + D-Glucose 1-phosphate (R00951, EC 3.6.1.21). Catalysed by ADP-sugar diphosphatase: 130715049, Lj0g3v0331419.1, Lj0g3v0331419.2.
  Starch <=> Dextrin. Starch <=> Dextrin + Maltose (R02112, EC 3.2.1.1, 3.2.1.2). Catalysed by alpha-amylase: Lj1g3v3021200.1, Lj2g3v1338900.1, Lj5g3v0255820.1, Lj5g3v0255820.2, Lj5g3v0290420.1; beta-amylase: Lj0g3v0061799.1, Lj0g3v0359449.1, Lj1g3v2659300.1, Lj2g3v0632130.1, Lj2g3v1550200.1, Lj2g3v1550200.2, Lj2g3v1988790.1, Lj2g3v1988790.2, Lj3g3v2888320.1, Lj4g3v3014460.1.
  Maltodextrin <=> Maltose. Maltodextrin + H2O <=> Maltose (R11262, EC 3.2.1.1, 3.2.1.2). Catalysed by alpha-amylase: Lj1g3v3021200.1, Lj2g3v1338900.1, Lj5g3v0255820.1, Lj5g3v0255820.2, Lj5g3v0290420.1; beta-amylase: Lj0g3v0061799.1, Lj0g3v0359449.1, Lj1g3v2659300.1, Lj2g3v0632130.1, Lj2g3v1550200.1, Lj2g3v1550200.2, Lj2g3v1988790.1, Lj2g3v1988790.2, Lj3g3v2888320.1, Lj4g3v3014460.1.
  Maltose <=> D-Glucose. Maltose + H2O <=> 2 D-Glucose (R00028, EC 3.2.1.20). Catalysed by alpha-glucosidase: Lj6g3v1618330.1, Lj6g3v1618370.1.
  Maltose <=> D-Glucose. Amylose + n D-Glucose <=> n Maltose (R05196, EC 2.4.1.25). Catalysed by 4-alpha-glucanotransferase: Lj1g3v1218940.1, Lj1g3v1218940.2, Lj1g3v4081830.1, Lj1g3v4081830.2.
  6-Pyruvoyltetrahydropterin <=> 6-Lactoyl-5,6,7,8-tetrahydropterin. 6-Lactoyl-5,6,7,8-tetrahydropterin + NADP+ <=> 6-Pyruvoyltetrahydropterin + NADPH + H+ (R04285, EC 1.1.1.184). Catalysed by carbonyl reductase 1: Lj1g3v4457750.1, Lj2g3v0126340.1, Lj4g3v0510200.1.
  7,8-Dihydrobiopterin <=> Sepiapterin. 7,8-Dihydrobiopterin + NADP+ <=> Sepiapterin + NADPH + H+ (R02975, EC 1.1.1.184). Catalysed by carbonyl reductase 1: Lj1g3v4457750.1, Lj2g3v0126340.1, Lj4g3v0510200.1.
  4a-Hydroxytetrahydrobiopterin <=> Dihydrobiopterin. 4a-Hydroxytetrahydrobiopterin <=> Dihydrobiopterin + H2O (R04734, EC 4.2.1.96). Catalysed by 4a-hydroxytetrahydrobiopterin dehydratase: Lj0g3v0309049.1, Lj6g3v0156160.1.
  O-Acetyl-L-serine <=> S-Sulfo-L-cysteine. O-Acetyl-L-serine + Thiosulfate <=> S-Sulfo-L-cysteine + Acetate (R03132, EC 2.5.1.144). Catalysed by S-sulfo-L-cysteine synthase (O-acetyl-L-serine-dependent): 130729951, Lj1g3v4012900.1, Lj1g3v4012900.2.
  Naringenin <=> Naringenin 7-O-beta-D-glucoside. Naringenin 7-O-beta-D-glucoside + H2O <=> Naringenin + beta-D-Glucose (R13081, EC 3.2.1.21). Catalysed by beta-glucosidase: Lj0g3v0132459.1, Lj0g3v0305169.1, Lj0g3v0305169.2, Lj0g3v0321239.1, Lj1g3v3975550.1, Lj1g3v3975550.2, Lj1g3v3975550.3, Lj6g3v0607240.1, Lj6g3v1801980.1, Lj6g3v1801980.2, Lj6g3v1801980.3; beta-glucosidase: Lj0g3v0223209.1, Lj0g3v0252079.1, Lj0g3v0252079.2, Lj0g3v0252079.3, Lj2g3v0689040.1, Lj4g3v2400910.1, Lj4g3v2400910.2, Lj6g3v1879940.1, Lj6g3v1879970.1.
  Apigenin <=> Luteolin. Apigenin + [Reduced NADPH---hemoprotein reductase] + Oxygen <=> Luteolin + [Oxidized NADPH---hemoprotein reductase] + H2O (R06537, EC 1.14.14.82). Catalysed by flavonoid 3'-monooxygenase: Lj1g3v2293820.1, Lj4g3v1708650.1, Lj4g3v2267360.1.
  Tyramine <=> 4-Hydroxyphenylacetaldehyde. Tyramine + H2O + Oxygen <=> 4-Hydroxyphenylacetaldehyde + Ammonia + Hydrogen peroxide (R02382, EC 1.4.3.21). Catalysed by primary-amine oxidase: Lj0g3v0086469.1, Lj0g3v0161899.1, Lj0g3v0161929.1, Lj0g3v0278169.1, Lj2g3v1242220.1, Lj4g3v2376120.1, Lj5g3v2046150.1, Lj5g3v2046160.1.
  Very-long-chain acyl-CoA <=> Very-long-chain trans-2,3-dehydroacyl-CoA. Very-long-chain acyl-CoA + NADP+ <=> Very-long-chain trans-2,3-dehydroacyl-CoA + NADPH + H+ (R10828, EC 1.3.1.93). Catalysed by very-long-chain enoyl-CoA reductase: 130733390.
  1,3-Diaminopropane <=> 3-Aminopropanal. 1,3-Diaminopropane + Oxygen + H2O <=> 3-Aminopropanal + Ammonia + Hydrogen peroxide (R03139, EC 1.4.3.21). Catalysed by primary-amine oxidase: Lj0g3v0086469.1, Lj0g3v0161899.1, Lj0g3v0161929.1, Lj0g3v0278169.1, Lj2g3v1242220.1, Lj4g3v2376120.1, Lj5g3v2046150.1, Lj5g3v2046160.1.
  (S)-4-Hydroxymandelonitrile <=> Dhurrin. Dhurrin + H2O <=> (S)-4-Hydroxymandelonitrile + beta-D-Glucose (R10035, EC 3.2.1.21). Catalysed by beta-glucosidase: Lj0g3v0195569.1, Lj0g3v0362549.1, Lj1g3v2156590.2, Lj3g3v0464860.1, Lj3g3v0786210.1, Lj3g3v0786210.2, Lj3g3v0786210.3, Lj3g3v0786210.4, Lj3g3v0824680.1, Lj3g3v3281600.3, Lj3g3v3281600.4, Lj3g3v3281690.2, Lj3g3v3281690.3, Lj3g3v3281690.4, Lj4g3v1107470.2, Lj4g3v1107470.3, Lj4g3v1107470.4, Lj5g3v0391400.2; beta-glucosidase: Lj0g3v0132459.1, Lj0g3v0305169.1, Lj0g3v0305169.2, Lj0g3v0321239.1, Lj1g3v3975550.1, Lj1g3v3975550.2, Lj1g3v3975550.3, Lj6g3v0607240.1, Lj6g3v1801980.1, Lj6g3v1801980.2, Lj6g3v1801980.3; beta-glucosidase: Lj0g3v0223209.1, Lj0g3v0252079.1, Lj0g3v0252079.2, Lj0g3v0252079.3, Lj2g3v0689040.1, Lj4g3v2400910.1, Lj4g3v2400910.2, Lj6g3v1879940.1, Lj6g3v1879970.1.
  Sphinganine <=> Sphinganine 1-phosphate. ATP + Sphinganine <=> ADP + Sphinganine 1-phosphate (R02976, EC 2.7.1.91). Catalysed by sphingosine kinase: 130723685, Lj6g3v2081330.1.
  Sphinganine 1-phosphate <=> Ethanolamine phosphate. Sphinganine 1-phosphate <=> Ethanolamine phosphate + Hexadecanal (R02464, EC 4.1.2.27). Catalysed by sphinganine-1-phosphate aldolase: 130728788.
  Sphinganine <=> Dihydroceramide. Dihydroceramide + H2O <=> Fatty acid + Sphinganine (R06518, EC 3.5.1.23). Catalysed by dihydroceramidase: Lj2g3v2878260.1, Lj4g3v0120270.1, Lj6g3v1786710.1; neutral ceramidase: Lj0g3v0208009.1, Lj0g3v0212329.1, Lj0g3v0212329.2, Lj2g3v3336140.1, Lj6g3v0635260.1, Lj6g3v0635260.2.
  Dihydroceramide <=> Phytoceramide. Dihydroceramide + 2 Ferrocytochrome b5 + Oxygen + 2 H+ <=> Phytoceramide + 2 Ferricytochrome b5 + H2O (R06526, EC 1.14.18.5). Catalysed by sphinganine C4-monooxygenase: Lj2g3v1280020.1, Lj5g3v1889400.1.
  Sphinganine <=> Phytosphingosine. Sphinganine + 2 Ferrocytochrome b5 + Oxygen + 2 H+ <=> Phytosphingosine + 2 Ferricytochrome b5 + H2O (R06525, EC 1.14.18.5). Catalysed by sphinganine C4-monooxygenase: Lj2g3v1280020.1, Lj5g3v1889400.1.
  Phytosphingosine <=> Phytoceramide. Phytoceramide + H2O <=> Fatty acid + Phytosphingosine (R06528, EC 3.5.1.23). Catalysed by neutral ceramidase: Lj0g3v0208009.1, Lj0g3v0212329.1, Lj0g3v0212329.2, Lj2g3v3336140.1, Lj6g3v0635260.1, Lj6g3v0635260.2.
  N-Acylsphingosine <=> Ceramide 1-phosphate. ATP + N-Acylsphingosine <=> ADP + Ceramide 1-phosphate (R01495, EC 2.7.1.138). Catalysed by ceramide kinase: 130745700, Lj3g3v3430170.1, Lj3g3v3430170.2.
  N-Acylsphingosine <=> Sphingosine. Acyl-CoA + Sphingosine <=> CoA + N-Acylsphingosine (R01496, EC 2.3.1.291). Catalysed by ceramide synthase: 130715131.
  N-Acylsphingosine <=> Glucosylceramide. Glucosylceramide + H2O <=> D-Glucose + N-Acylsphingosine (R01498, EC 3.2.1.45). Catalysed by non-lysosomal glucosylceramidase: Lj0g3v0199649.1, Lj5g3v0962390.1.
  S-(Hydroxymethyl)glutathione <=> S-Formylglutathione. S-(Hydroxymethyl)glutathione + NAD+ <=> S-Formylglutathione + NADH + H+ (R06983, EC 1.1.1.284). Catalysed by S-(hydroxymethyl)glutathione dehydrogenase / alcohol dehydrogenase: 130717964, 130724586, 130726833, 130729932, 130730476, 130733380, 130747803, 130747806, Lj0g3v0062349.1, Lj0g3v0062349.2, Lj0g3v0071329.1, Lj0g3v0135859.1, Lj0g3v0135859.2, Lj0g3v0135859.3, Lj0g3v0135859.4, Lj1g3v3979340.1, Lj1g3v4528570.1, Lj2g3v2970670.1, Lj3g3v3639170.1, Lj3g3v3639170.2, Lj3g3v3639170.3.
  S-Formylglutathione <=> Formate. S-Formylglutathione + H2O <=> Formate + Glutathione (R00527, EC 3.1.2.12). Catalysed by S-formylglutathione hydrolase: 130718701.
  (GlcNAc)2 (Man)5 (Asn)1 <=> (GlcNAc)3 (Man)5 (Asn)1. UDP-N-acetyl-D-glucosamine + G00012 <=> UDP + G00013 (R05983, EC 2.4.1.101). Catalysed by alpha-1,3-mannosyl-glycoprotein beta-1,2-N-acetylglucosaminyltransferase: 130729040, Lj1g3v3329910.1, Lj1g3v3329910.2.
  D-Galacturonate <=> 1-Phospho-alpha-D-galacturonate. ATP + D-Galacturonate <=> ADP + 1-Phospho-alpha-D-galacturonate (R01980, EC 2.7.1.44). Catalysed by galacturonokinase: 130711592, Lj4g3v3015190.1.
  Molybdoenzyme molybdenum cofactor <=> Thio-molybdenum cofactor. Molybdoenzyme molybdenum cofactor + L-Cysteine + Reduced acceptor + H+ <=> Thio-molybdenum cofactor + L-Alanine + H2O + Acceptor (R11583, EC 2.8.1.9). Catalysed by molybdenum cofactor sulfurtransferase: 130745981, Lj3g3v0461990.1, Lj3g3v0462260.1.
  Dopamine <=> 3,4-Dihydroxyphenylacetaldehyde. Dopamine + H2O + Oxygen <=> 3,4-Dihydroxyphenylacetaldehyde + Ammonia + Hydrogen peroxide (R04300, EC 1.4.3.21). Catalysed by primary-amine oxidase: Lj0g3v0086469.1, Lj0g3v0161899.1, Lj0g3v0161929.1, Lj0g3v0278169.1, Lj2g3v1242220.1, Lj4g3v2376120.1, Lj5g3v2046150.1, Lj5g3v2046160.1.
  gamma-L-Glutamyl-L-cysteine <=> 5-Oxoproline + L-Cysteine (R02743, EC 4.3.2.9). Catalysed by gamma-glutamylcyclotransferase, plant: Lj1g3v1991800.1, Lj1g3v4314270.1.
  5-Oxoproline <=> L-Glutamate. ATP + 5-Oxoproline + 2 H2O <=> ADP + Orthophosphate + L-Glutamate (R00251, EC 3.5.2.9). Catalysed by 5-oxoprolinase (ATP-hydrolysing): 130716245, Lj4g3v0365720.1, Lj4g3v0365720.2.
  Propanoate <=> Propanoyl-CoA. ATP + Propanoate + CoA <=> AMP + Diphosphate + Propanoyl-CoA (R00925, EC 6.2.1.1). Catalysed by acetyl-CoA synthetase: 130729825, Lj1g3v3943740.1.
  D-Tagatose 6-phosphate <=> D-Tagatose 1,6-bisphosphate. D-Tagatose 6-phosphate + ATP <=> D-Tagatose 1,6-bisphosphate + ADP (R03236, EC 2.7.1.11). Catalysed by 6-phosphofructokinase 1: Lj0g3v0258989.1, Lj1g3v2095500.1, Lj2g3v0894380.2, Lj2g3v0894380.3, Lj2g3v1453880.1, Lj3g3v0290220.2, Lj4g3v0095120.1, Lj4g3v3031650.1, Lj5g3v1697360.1, Lj5g3v1697360.2.
  D-Tagatose 6-phosphate <=> D-Tagatose 1,6-bisphosphate. CTP + D-Tagatose 6-phosphate <=> CDP + D-Tagatose 1,6-bisphosphate (R03237, EC 2.7.1.11). Catalysed by 6-phosphofructokinase 1: Lj0g3v0258989.1, Lj1g3v2095500.1, Lj2g3v0894380.2, Lj2g3v0894380.3, Lj2g3v1453880.1, Lj3g3v0290220.2, Lj4g3v0095120.1, Lj4g3v3031650.1, Lj5g3v1697360.1, Lj5g3v1697360.2.
  D-Tagatose 6-phosphate <=> D-Tagatose 1,6-bisphosphate. UTP + D-Tagatose 6-phosphate <=> UDP + D-Tagatose 1,6-bisphosphate (R03238, EC 2.7.1.11). Catalysed by 6-phosphofructokinase 1: Lj0g3v0258989.1, Lj1g3v2095500.1, Lj2g3v0894380.2, Lj2g3v0894380.3, Lj2g3v1453880.1, Lj3g3v0290220.2, Lj4g3v0095120.1, Lj4g3v3031650.1, Lj5g3v1697360.1, Lj5g3v1697360.2.
  D-Tagatose 6-phosphate <=> D-Tagatose 1,6-bisphosphate. ITP + D-Tagatose 6-phosphate <=> IDP + D-Tagatose 1,6-bisphosphate (R03239, EC 2.7.1.11). Catalysed by 6-phosphofructokinase 1: Lj0g3v0258989.1, Lj1g3v2095500.1, Lj2g3v0894380.2, Lj2g3v0894380.3, Lj2g3v1453880.1, Lj3g3v0290220.2, Lj4g3v0095120.1, Lj4g3v3031650.1, Lj5g3v1697360.1, Lj5g3v1697360.2.
  D-myo-Inositol 1,4,5-trisphosphate <=> 1D-myo-Inositol 1,4-bisphosphate. D-myo-Inositol 1,4,5-trisphosphate + H2O <=> 1D-myo-Inositol 1,4-bisphosphate + Orthophosphate (R03394, EC 3.1.3.56). Catalysed by type I inositol polyphosphate 5-phosphatase IP5P1/2: Lj4g3v1154250.1.
  1D-myo-Inositol 1,4-bisphosphate <=> myo-Inositol 4-phosphate. 1D-myo-Inositol 1,4-bisphosphate + H2O <=> myo-Inositol 4-phosphate + Orthophosphate (R03393, EC 3.1.3.57). Catalysed by 3'(2'), 5'-bisphosphate nucleotidase / inositol polyphosphate 1-phosphatase: 130711303, Lj4g3v0231940.1, Lj4g3v0231940.2.
  myo-Inositol 4-phosphate <=> myo-Inositol. myo-Inositol 4-phosphate + H2O <=> myo-Inositol + Orthophosphate (R01186, EC 3.1.3.25). Catalysed by myo-inositol-1(or 4)-monophosphatase: 130724089, Lj0g3v0251059.1; inositol-phosphate phosphatase / L-galactose 1-phosphate phosphatase: Lj4g3v0119960.1, Lj6g3v1753250.1; inositol-phosphate phosphatase / L-galactose 1-phosphate phosphatase / histidinol-phosphatase: 130729128, Lj1g3v3381210.1, Lj1g3v3381210.2.
  D-myo-Inositol 1,4,5-trisphosphate <=> 1D-myo-Inositol 1,3,4,5-tetrakisphosphate. 1D-myo-Inositol 1,3,4,5-tetrakisphosphate + H2O <=> D-myo-Inositol 1,4,5-trisphosphate + Orthophosphate (R03434, EC 3.1.3.62). Catalysed by multiple inositol-polyphosphate phosphatase / 2,3-bisphosphoglycerate 3-phosphatase: 130722911, Lj0g3v0197689.1, Lj0g3v0197689.2.
  1D-myo-Inositol 1,3,4,5-tetrakisphosphate <=> 1D-myo-Inositol 1,3,4-trisphosphate. ATP + 1D-myo-Inositol 1,3,4-trisphosphate <=> ADP + 1D-myo-Inositol 1,3,4,5-tetrakisphosphate (R03428, EC 2.7.1.159). Catalysed by inositol-1,3,4-trisphosphate 5/6-kinase / inositol-tetrakisphosphate 1-kinase: Lj1g3v2095610.1, Lj2g3v1495070.1, Lj4g3v1107900.1, Lj4g3v1477230.1, Lj5g3v2063140.2; inositol-1,3,4-trisphosphate 5/6-kinase: 130714876, Lj4g3v1882000.1, Lj4g3v1882000.2, Lj4g3v1882010.1.
  D-myo-Inositol 1,4,5-trisphosphate <=> 1D-myo-Inositol 1,4,5,6-tetrakisphosphate. ATP + D-myo-Inositol 1,4,5-trisphosphate <=> ADP + 1D-myo-Inositol 1,4,5,6-tetrakisphosphate (R05800, EC 2.7.1.151). Catalysed by inositol-polyphosphate multikinase: Lj3g3v0463560.1.
  1D-myo-Inositol 1,4,5,6-tetrakisphosphate <=> 1D-myo-Inositol 1,3,4,5,6-pentakisphosphate. ATP + 1D-myo-Inositol 1,4,5,6-tetrakisphosphate <=> ADP + 1D-myo-Inositol 1,3,4,5,6-pentakisphosphate (R05801, EC 2.7.1.151). Catalysed by inositol-polyphosphate multikinase: Lj3g3v0463560.1.
  1D-myo-Inositol 3-phosphate <=> myo-Inositol. ATP + myo-Inositol <=> ADP + 1D-myo-Inositol 3-phosphate (R07279, EC 2.7.1.64). Catalysed by 1D-myo-inositol 3-kinase: 130733994, Lj2g3v2256350.1.
  Agmatine <=> N-Carbamoylputrescine. Agmatine + H2O <=> N-Carbamoylputrescine + Ammonia (R01416, EC 3.5.3.12). Catalysed by agmatine deiminase: 130715306.
  N-Carbamoylputrescine <=> Putrescine. N-Carbamoylputrescine + H2O <=> Putrescine + CO2 + Ammonia (R01152, EC 3.5.1.53). Catalysed by N-carbamoylputrescine amidase: 130749133, Lj0g3v0164619.1, Lj3g3v1182370.1, Lj3g3v1182370.2.
  4-Aminobutyraldehyde <=> 4-Aminobutanoate. 4-Aminobutyraldehyde + NADP+ + H2O <=> 4-Aminobutanoate + NADPH + H+ (R01986, EC 1.2.1.3). Catalysed by aldehyde dehydrogenase (NAD+): 130711677, 130712140, 130713519, 130714211, 130715561, 130734334, 130738022, 130739249, 130743438, 130747311, 130747312, Lj0g3v0133709.1, Lj0g3v0274549.1, Lj0g3v0274549.2, Lj0g3v0286699.1, Lj0g3v0286699.2, Lj0g3v0286699.3, Lj0g3v0299699.1, Lj1g3v0838120.1, Lj1g3v1306830.1, Lj1g3v1306830.2, Lj2g3v1014560.1, Lj2g3v1014560.2, Lj3g3v3237960.1, Lj3g3v3237960.2, Lj3g3v3237980.1, Lj4g3v1534920.1, Lj4g3v1534920.2, Lj4g3v2827880.1; aldehyde dehydrogenase family 7 member A1: 130724321, Lj6g3v1177340.1.
  4-Aminobutyraldehyde <=> 4-Aminobutanoate. 4-Aminobutyraldehyde + NAD+ + H2O <=> 4-Aminobutanoate + NADH + H+ (R02549, EC 1.2.1.3). Catalysed by aldehyde dehydrogenase (NAD+): 130711677, 130712140, 130713519, 130714211, 130715561, 130734334, 130738022, 130739249, 130743438, 130747311, 130747312, Lj0g3v0133709.1, Lj0g3v0274549.1, Lj0g3v0274549.2, Lj0g3v0286699.1, Lj0g3v0286699.2, Lj0g3v0286699.3, Lj0g3v0299699.1, Lj1g3v0838120.1, Lj1g3v1306830.1, Lj1g3v1306830.2, Lj2g3v1014560.1, Lj2g3v1014560.2, Lj3g3v3237960.1, Lj3g3v3237960.2, Lj3g3v3237980.1, Lj4g3v1534920.1, Lj4g3v1534920.2, Lj4g3v2827880.1; aldehyde dehydrogenase family 7 member A1: 130724321, Lj6g3v1177340.1.
  N-Methylputrescine <=> 1-Methylpyrrolinium. N-Methylputrescine + Oxygen + H+ <=> 1-Methylpyrrolinium + Hydrogen peroxide + Ammonia (R04027, EC 1.4.3.21). Catalysed by primary-amine oxidase: Lj0g3v0086469.1, Lj0g3v0161899.1, Lj0g3v0161929.1, Lj0g3v0278169.1, Lj2g3v1242220.1, Lj4g3v2376120.1, Lj5g3v2046150.1, Lj5g3v2046160.1.
  Spermidine <=> 1,3-Diaminopropane + 4-Aminobutyraldehyde. Spermidine + Oxygen + H2O <=> 1,3-Diaminopropane + 4-Aminobutyraldehyde + Hydrogen peroxide (R01914, EC 1.5.3.14). Catalysed by polyamine oxidase: 130748083, Lj3g3v0824920.1.
  Spermidine <=> Putrescine. Spermidine + Oxygen + H2O <=> Putrescine + 3-Aminopropanal + Hydrogen peroxide (R09077, EC 1.5.3.17). Catalysed by polyamine oxidase: Lj2g3v3070870.2, Lj6g3v0366930.1, Lj6g3v0933770.1.
